One subsystem of Gut microbiome atlas model msp_0092, a genome-scale metabolic model of Sutterella wadsworthensis 1 (metagenomic species pangenome msp_0092): 10 reactions.
The model file names no subsystems; reactions are grouped by the subsystem or pathway that their identifiers have in BiGG, VMH, KEGG or MetaCyc, so a group may be only a fragment of its pathway.

reaction | equation | compartment | EC | gene rule | PMID
2,5-dioxopentanoate:NADP+ 5-oxidoreductase | H2O + NADP + 2,5-Dioxopentanoate => NADPH + 2-Oxoglutarate + 2 H+ | cytosol | 1.2.1.26 | - | -
UTP:alpha-D-glucose-1-phosphate uridylyltransferase | UTP + Glucose-1-phosphate <=> PPi + UDP-glucose | cytosol | 2.7.7.9 | - | -
UDPglucose:NAD+ oxidoreductase | H2O + 2 NAD + UDP-glucose => 2 NADH + 3 H+ + UDPglucuronate | cytosol | 1.1.1.22 | - | -
D-xylose:NAD+ 1-oxidoreductase | NAD + Xylose <=> NADH + H+ + D-Xylonolactone | cytosol | 1.1.1.175, 1.1.1.121 | - | -
D-xylose:NADP+ 1-oxidoreductase | NADP + Xylose <=> NADPH + H+ + D-Xylonolactone | cytosol | 1.1.1.179 | - | -
D-Altronate hydro-lyase | D-Altronate => H2O + 2-keto-3-deoxygluconate | cytosol | 4.2.1.7 | - | -
2-Dehydro-3-deoxy-D-gluconate:NAD+ 5-oxidoreductase | NADH + H+ + 2,5-Diketo-3-deoxy-D-gluconate => NAD + 2-keto-3-deoxygluconate | cytosol | 1.1.1.125, 1.1.1.127 | - | -
ATP:D-xylulose 5-phosphotransferase | ATP + D-Lyxulose => ADP + D-Xylulose5-phosphate | cytosol | 2.7.1.17 | - | -
D-mannonate hydro-lyase | D-Mannonate => H2O + 2-keto-3-deoxygluconate | cytosol | 4.2.1.8 | - | -
rxn05122 | H2O + Digalacturonate => 2 D-Galacturonate | cytosol | 3.2.1.67 | - | -

Subsystem: Pentose and glucuronate interconversions